One subsystem of SRR9205911.asm1 (Gibbons-Lab/2021_microbiome_course_data), a genome-scale metabolic model of an organism or community that the file does not name: 5 reactions and 6 genes.
The model file names no subsystems; reactions are grouped by the subsystem or pathway that their identifiers have in BiGG, VMH, KEGG or MetaCyc, so a group may be only a fragment of its pathway.

1. Acetyl CoA C acyltransferase  decanoyl CoA, EC 2.3.1.16
   Acetyl-CoA + Decanoyl CoA <-> 3-Oxododecanoyl-CoA + Coenzyme A  (cytosol)
   Rhea 31183, 31184; KEGG R04742; MetaNetX MNXR95200

2. Acyl CoA dehydrogenase  2 methylbutnoyl CoA, EC 1.3.99.2
   2 2-Methylbutanoyl-CoA + O2 -> 2 Trans-2-Methylbut-2-enoyl-CoA + 2 H2O  (cytosol)
   Genes: k141_43_154
   MetaNetX MNXR95309

3. Acyl CoA dehydrogenase  decanoyl CoA, EC 1.3.99.3
   Decanoyl CoA + Nicotinamide adenine dinucleotide <-> Trans-Dec-2-enoyl-CoA + H+ + Nicotinamide adenine dinucleotide - reduced  (cytosol)
   Genes: k141_43_154
   MetaNetX MNXR95312

4. Acyl-CoA dehydrogenase (hexadecanoyl-CoA)
   Nicotinamide adenine dinucleotide + Palmitoyl-CoA (n-C16:0CoA) <-> H+ + Trans-Hexadec-2-enoyl-CoA + Nicotinamide adenine dinucleotide - reduced  (cytosol)
   Genes: k141_43_154
   Rhea 46072, 46073; MetaNetX MNXR95316

5. B-ketoacyl synthetase (n-C14:0), EC 2.3.1.41
   Acetyl-CoA + 17 H+ + 6 Malonyl CoA + 12 Nicotinamide adenine dinucleotide phosphate - reduced -> 6 CO2 + 7 Coenzyme A + 5 H2O + 12 Nicotinamide adenine dinucleotide phosphate + Tetradecanoate (n-C14:0)  (cytosol)
   Genes: (k141_0_24 and k141_31_8 and k141_49_57 and k141_61_2) or (k141_0_24 and k141_31_8 and k141_49_57 and k141_52_64 and k141_61_2)
   MetaNetX MNXR100917

Genes: k141_43_154, k141_0_24, k141_31_8, k141_49_57, k141_61_2, k141_52_64

Subsystem: Lipids